GCA_003086375-draft (mjrimon/Sulfolobus-panGEM): long-chain fatty acid activation
Organism: an organism or community that the file does not name
33 reactions and 1 gene.

reaction | equation | compartment | EC | gene rule | PMID
Butanoate:CoA ligase (AMP-forming) | ATP + CoA + Butyrate → H+ + AMP + PPi + Butyryl-CoA | cytosol | 6.2.1.2, 6.2.1.3 | PVU70604.1 | -
Palmitate:CoA ligase (AMP-forming) | ATP + CoA + Palmitate → H+ + AMP + PPi + Palmitoyl-CoA | cytosol | 6.2.1.2, 6.2.1.3 | PVU70604.1 | -
FACOAL140(ISO) | ATP + CoA + fa1 → AMP + PPi + fa1coa | cytosol | 6.2.1.2, 6.2.1.3 | PVU70604.1 | -
FACOAL150(anteiso) | ATP + CoA + fa4 → AMP + PPi + fa4coa | cytosol | 6.2.1.2, 6.2.1.3 | PVU70604.1 | -
FACOAL150(ISO) | ATP + CoA + fa3 → AMP + PPi + fa3coa | cytosol | 6.2.1.2, 6.2.1.3 | PVU70604.1 | -
FACOAL160(ISO) | ATP + CoA + fa6 → AMP + PPi + fa6coa | cytosol | 6.2.1.2, 6.2.1.3 | PVU70604.1 | -
FACOAL170(anteiso) | ATP + CoA + fa12 → AMP + PPi + fa12coa | cytosol | 6.2.1.2, 6.2.1.3 | PVU70604.1 | -
FACOAL170(ISO) | ATP + CoA + fa11 → AMP + PPi + fa11coa | cytosol | 6.2.1.2, 6.2.1.3 | PVU70604.1 | -
acyl-coenzyme A ligase | ATP + CoA + Myristic acid → H+ + AMP + PPi + Myristoyl-CoA | cytosol | 6.2.1.2, 6.2.1.3 | PVU70604.1 | -
fatty-acid-CoA ligase (decanoate transport via vectoral Co-A coupling) | ATP [cytosol] + CoA [cytosol] + H+ [extracellular space] + Decanoate [extracellular space] → 2 H+ [cytosol] + AMP [cytosol] + PPi [cytosol] + Decanoyl-CoA [cytosol] | several | 6.2.1.2, 6.2.1.3 | PVU70604.1 | -
fatty-acid-CoA ligase (dodecanoate transport via vectoral Co-A coupling) | ATP [cytosol] + CoA [cytosol] + H+ [extracellular space] + ddca [extracellular space] → 2 H+ [cytosol] + AMP [cytosol] + PPi [cytosol] + Lauroyl-CoA [cytosol] | several | 6.2.1.2, 6.2.1.3 | PVU70604.1 | -
fatty-acid-CoA ligase (tetradecanoate transport via vectoral Co-A coupling) | ATP [cytosol] + CoA [cytosol] + H+ [extracellular space] + Myristic acid [extracellular space] → 2 H+ [cytosol] + AMP [cytosol] + PPi [cytosol] + Myristoyl-CoA [cytosol] | several | 6.2.1.2, 6.2.1.3 | PVU70604.1 | -
fatty-acid-CoA ligase (tetradecenoate transport via vectoral Co-A coupling) | ATP [cytosol] + CoA [cytosol] + H+ [extracellular space] + tetradecenoate [extracellular space] → H+ [cytosol] + AMP [cytosol] + PPi [cytosol] + Tetradecenoyl-CoA [cytosol] | several | 6.2.1.2, 6.2.1.3 | PVU70604.1 | -
fatty-acid-CoA ligase (hexadecanoate transport via vectoral Co-A coupling) | ATP [cytosol] + CoA [cytosol] + H+ [extracellular space] + Palmitate [extracellular space] → 2 H+ [cytosol] + AMP [cytosol] + PPi [cytosol] + Palmitoyl-CoA [cytosol] | several | 6.2.1.2, 6.2.1.3 | PVU70604.1 | -
fatty-acid-CoA ligase (hexadecenoate transport via vectoral Co-A coupling) | ATP [cytosol] + CoA [cytosol] + H+ [extracellular space] + hexadecenoate [extracellular space] → H+ [cytosol] + AMP [cytosol] + PPi [cytosol] + Hexadecenoyl-CoA [cytosol] | several | 6.2.1.2, 6.2.1.3 | PVU70604.1 | -
fatty-acid-CoA ligase (octadecanoate transport via vectoral Co-A coupling) | ATP [cytosol] + CoA [cytosol] + H+ [extracellular space] + ocdca [extracellular space] → 2 H+ [cytosol] + AMP [cytosol] + PPi [cytosol] + strcoa [cytosol] | several | 6.2.1.2, 6.2.1.3 | PVU70604.1 | -
fatty-acid-CoA ligase (octadecenoate transport via vectoral Co-A coupling) | ATP [cytosol] + CoA [cytosol] + H+ [extracellular space] + octadecenoate [extracellular space] → H+ [cytosol] + AMP [cytosol] + PPi [cytosol] + Octadecenoyl-CoA [cytosol] | several | 6.2.1.2, 6.2.1.3 | PVU70604.1 | -
fatty-acid-CoA ligase (hexanoate transport via vectoral Co-A coupling) | ATP [cytosol] + CoA [cytosol] + H+ [extracellular space] + Hexanoate [extracellular space] → 2 H+ [cytosol] + AMP [cytosol] + PPi [cytosol] + Hexanoyl-CoA [cytosol] | several | 6.2.1.2, 6.2.1.3 | PVU70604.1 | -
fatty-acid-CoA ligase (octanoate transport via vectoral Co-A coupling) | ATP [cytosol] + CoA [cytosol] + H+ [extracellular space] + octanoate [extracellular space] → 2 H+ [cytosol] + AMP [cytosol] + PPi [cytosol] + Octanoyl-CoA [cytosol] | several | 6.2.1.2, 6.2.1.3 | PVU70604.1 | -
octanoyl-CoA ligase | ATP + CoA + octanoate → H+ + AMP + PPi + Octanoyl-CoA | cytosol | 6.2.1.2, 6.2.1.3 | PVU70604.1 | -
fatty-acid--CoA ligase (octadecynoate) | ATP + CoA + octadecynoate → AMP + PPi + Octadecynoyl-CoA | cytosol | 6.2.1.2, 6.2.1.3 | PVU70604.1 | -
acyl-coenzyme A ligase | ATP + CoA + ocdca → H+ + AMP + PPi + strcoa | cytosol | 6.2.1.2, 6.2.1.3 | PVU70604.1 | -
acyl-coenzyme A ligase | ATP + CoA + ddca → H+ + AMP + PPi + Lauroyl-CoA | cytosol | 6.2.1.2, 6.2.1.3 | PVU70604.1 | -
fatty-acid--CoA ligase (decanoate), peroxisomal | ATP + CoA + Decanoate → H+ + AMP + PPi + Decanoyl-CoA | cytosol | 6.2.1.2, 6.2.1.3 | PVU70604.1 | -
fatty-acid--CoA ligase (Iso-C16:1) | ATP + CoA + Fatty acid (Iso-C16:1) ⇌ H+ + AMP + PPi + Iso-C16:1 CoA | cytosol | 6.2.1.2, 6.2.1.3 | PVU70604.1 | -
fatty-acid--CoA ligase (anteiso-C17:1) | ATP + CoA + Fatty acid (Anteiso-C17:1) ⇌ H+ + AMP + PPi + Anteiso-C17:1 CoA | cytosol | 6.2.1.2, 6.2.1.3 | PVU70604.1 | -
fatty-acid--CoA ligase (Iso-C17:1) | ATP + CoA + Fatty acid (Iso-C17:1) ⇌ H+ + AMP + PPi + Iso-C17:1 CoA | cytosol | 6.2.1.2, 6.2.1.3 | PVU70604.1 | -
fatty-acid--CoA ligase (Iso-C14:0) | ATP + CoA + fa1 → AMP + PPi + Iso-C14:0 CoA | cytosol | 6.2.1.2, 6.2.1.3 | PVU70604.1 | -
fatty-acid--CoA ligase (anteiso-C15:0) | ATP + CoA + fa4 → AMP + PPi + Anteiso-C15:0 CoA | cytosol | 6.2.1.2, 6.2.1.3 | PVU70604.1 | -
fatty-acid--CoA ligase (Iso-C15:0) | ATP + CoA + fa3 → AMP + PPi + Iso-C15:0 CoA | cytosol | 6.2.1.2, 6.2.1.3 | PVU70604.1 | -
fatty-acid--CoA ligase (Iso-C16:0) | ATP + CoA + fa6 → AMP + PPi + Iso-C16:0 CoA | cytosol | 6.2.1.2, 6.2.1.3 | PVU70604.1 | -
fatty-acid--CoA ligase (Iso-C17:0) | ATP + CoA + fa11 → AMP + PPi + Iso-C17:0 CoA | cytosol | 6.2.1.2, 6.2.1.3 | PVU70604.1 | -
acyl coa transferase (c18:1(c9)) | ATP + CoA + Oleate → H+ + AMP + PPi + cis-octadec-9-enoyl-coa | cytosol | 6.2.1.2, 6.2.1.3 | PVU70604.1 | -